AGORA2 Escherichia coli 3003: Nucleotide sugar metabolism
Organism: Escherichia coli 3003
7 reactions and 13 genes.

1. GTP:alpha-D-glucose-1-phosphate guanylyltransferase (AGPGT)
   D-Glucose 1-phosphate + GTP + H+ → GDP-glucose + Diphosphate  (cytosol)
   Genes: EC3003_RS09585 or WP_000011612.1

2. CDP-3,6-dideoxy-D-glucose 2-epimerase (DDOGE)
   CDP-3,6-dideoxy-D-glucose ⇌ CDP-3,6-dideoxy-D-mannose  (cytosol)
   Genes: WP_000866670.1 or EC3003_RS19410

3. ADP:glucose-1-phosphate adenylyltransferase (G1PAT)
   ADP + D-Glucose 1-phosphate + H+ ⇌ ADP alpha-D-glucoside(2-) + phosphate  (cytosol)
   Genes: WP_001098969.1

4. Glucose-1-Phosphate Thymidylyltransferase (G1PTT), EC 2.7.7.24
   dTTP + D-Glucose 1-phosphate + H+ → dTDP-glucose(2-) + Diphosphate  (cytosol)
   Genes: EC3003_RS19425 or WP_000676063.1

5. DTDPglucose 4, 6-Dehydratase (TDPGDH), EC 4.2.1.46
   dTDP-glucose(2-) → dTDP-4-dehydro-6-deoxy-alpha-D-glucose(2-) + H2O  (cytosol)
   Genes: EC3003_RS19420 or WP_001226572.1

6. ADP:D-ribose-5-phosphate adenylyltransferase (R5PAT)
   ADP + H+ + alpha-D-Ribose 5-phosphate ⇌ ADPribose + phosphate  (cytosol)
   Genes: EC3003_RS01575 or WP_000859539.1

7. ATP:D-ribose-5-phosphate 1-phosphotransferase (R5PPT)
   ATP + alpha-D-Ribose 5-phosphate ⇌ ADP + H+ + D-Ribose 1,5-bisphosphate  (cytosol)
   Genes: EC3003_RS05315 or WP_000068076.1